Akkermansia muciniphila ATCC BAA 835 (maitevs/proyecto_redes): Sulfur metabolism
Organism: Akkermansia muciniphila
5 reactions and 7 genes.
The model file names no subsystems; reactions are grouped by the subsystem or pathway that their identifiers have in BiGG, VMH, KEGG or MetaCyc, so a group may be only a fragment of its pathway.

1. Adenosine phosphosulfate reductase (Menaquinol)
   Menaquinol 8 + Phosphoadenosine phosphosulfate => 2 H+ + Menaquinone 8 + Adenosine 3,5-bismonophosphate(4-) + Sulfite  (cytosol)
   Genes: 349741_6_1473_12_peg

2. Sulfite reductase (NADPH2)
   4 H+ + 3 NADPH + Sulfite => 3 H2O + 3 NADP+ + Hydrosulfide  (cytosol)
   Genes: 349741_6_1467_14_peg or 349741_6_716_15_peg

3. Sulfite reductase (ferredoxin)
   3 Oxidized-Ferredoxin + 3 H2O + Hydrosulfide <=> 3 Reduced-Ferredoxin + 2 H+ + Sulfite  (cytosol)
   Genes: 349741_23_peg_1526 or 349741_23_peg_737

4. Thioredoxin reductase (EC 1.8.1.9)
   H+ + NADPH + Oxidized thioredoxin <=> NADP+ + Reduced thioredoxin  (cytosol)
   Genes: 349741_23_peg_1499

5. AMP,sulfite:thioredoxin-disulfide oxidoreductase(adenosine-5'-phosphosulfate-forming)
   H2O + Phosphoadenosine phosphosulfate + Reduced thioredoxin => AMP + 2 H+ + phosphate + Sulfite + Oxidized thioredoxin  (cytosol)
   Genes: 349741_23_peg_1533 and 349741_23_peg_1533